Bacteroides sp. 3_1_19 (cgj-tang/MAMBO_MCMC_run): Tyrosine, Tryptophan, and Phenylalanine Metabolism
Organism: Bacteroides sp.
17 reactions and 19 genes.
The model file names no subsystems; reactions are grouped by the subsystem or pathway that their identifiers have in BiGG, VMH, KEGG or MetaCyc, so a group may be only a fragment of its pathway.

1. 3-deoxy-D-arabino-heptulosonate 7-phosphate synthetase, EC 4.1.2.15
   D-Erythrose 4-phosphate + Water + Phosphoenolpyruvate → 2-Dehydro-3-deoxy-D-arabino-heptonate 7-phosphate + hydrogenphosphate  (cytosol)
   Genes: 0000000.0.peg.2819

2. 3-dehydroquinate synthase, EC 4.2.3.4
   2-Dehydro-3-deoxy-D-arabino-heptonate 7-phosphate → 3-Dehydroquinate + hydrogenphosphate  (cytosol)
   Genes: 0000000.0.peg.3305

3. 3-dehydroquinate dehydratase, irreversible, EC 4.2.1.10
   3-Dehydroquinate → 3-Dehydroshikimate + Water  (cytosol)
   Genes: 0000000.0.peg.168

4. shikimate dehydrogenase, EC 1.1.1.25
   3-Dehydroshikimate + proton + Nicotinamide adenine dinucleotide phosphate - reduced ⇌ Nicotinamide adenine dinucleotide phosphate + Shikimate  (cytosol)
   Genes: 0000000.0.peg.2315

5. shikimate kinase, EC 2.7.1.71
   ATP + Shikimate → ADP + proton + Shikimate 5-phosphate  (cytosol)
   Genes: 469592.4.peg.4014

6. 3-phosphoshikimate 1-carboxyvinyltransferase, EC 2.5.1.19
   Phosphoenolpyruvate + Shikimate 5-phosphate ⇌ 5-O-(1-Carboxyvinyl)-3-phosphoshikimate + hydrogenphosphate  (cytosol)
   Genes: 469592.4.peg.1006

7. chorismate synthase, EC 4.2.3.5
   5-O-(1-Carboxyvinyl)-3-phosphoshikimate → chorismate + hydrogenphosphate  (cytosol)
   Genes: 469592.4.peg.2209

8. anthranilate synthase, EC 4.1.3.27
   chorismate + L-glutamine → anthranilate + L-glutamate(1-) + proton + pyruvate  (cytosol)
   Genes: 469592.4.peg.1399 and 469592.4.peg.1400

9. anthranilate phosphoribosyltransferase, EC 2.4.2.18
   anthranilate + 5-Phospho-alpha-D-ribose 1-diphosphate → Diphosphate + N-(5-Phospho-D-ribosyl)anthranilate  (cytosol)
   Genes: 469592.4.peg.1398

10. phenylalanine transaminase, EC 2.6.1.58
   2-Oxoglutarate + L-phenylalanine ⇌ L-glutamate(1-) + keto-phenylpyruvate  (cytosol)
   Genes: 0000000.0.peg.1739 or 0000000.0.peg.2820

11. tyrosine transaminase, EC 2.6.1.5
   2-Oxoglutarate + L-tyrosine ⇌ 3-(4-hydroxyphenyl)pyruvate + L-glutamate(1-)  (cytosol)
   Genes: 0000000.0.peg.1739 or 0000000.0.peg.2820

12. chorismate mutase, EC 5.4.99.5
   chorismate → Prephenate  (cytosol)
   Genes: 469592.4.peg.2819

13. prephenate dehydrogenase, EC 1.3.1.12
   Nicotinamide adenine dinucleotide + Prephenate → 3-(4-hydroxyphenyl)pyruvate + carbon dioxide + Nicotinamide adenine dinucleotide - reduced  (cytosol)
   Genes: 469592.4.peg.2818

14. PrephenateNADP+ oxidoreductase(decarboxylating), EC 1.3.1.13
   Nicotinamide adenine dinucleotide phosphate + Prephenate → 3-(4-hydroxyphenyl)pyruvate + carbon dioxide + Nicotinamide adenine dinucleotide phosphate - reduced  (cytosol)
   Genes: 0000000.0.peg.2818

15. prephenate dehydratase, EC 4.2.1.51
   proton + Prephenate → carbon dioxide + Water + keto-phenylpyruvate  (cytosol)
   Genes: 469592.4.peg.2821

16. indole-3-glycerol-phosphate synthase, EC 4.1.1.48
   1-(2-Carboxyphenylamino)-1-deoxy-D-ribulose 5-phosphate + proton → C-(3-Indolyl)-glycerol 3-phosphate + carbon dioxide + Water  (cytosol)
   Genes: 469592.4.peg.1397

17. tryptophan synthase (indoleglycerol phosphate), EC 4.2.1.20
   C-(3-Indolyl)-glycerol 3-phosphate + L-serine → Glyceraldehyde 3-phosphate + Water + L-tryptophan  (cytosol)
   Genes: 469592.4.peg.1395 and 469592.4.peg.1401

Genes: 469592.4.peg.1398, 469592.4.peg.1399, 469592.4.peg.1400, 469592.4.peg.2819, 469592.4.peg.2209, 0000000.0.peg.2819, 0000000.0.peg.3305, 0000000.0.peg.168, 469592.4.peg.1397, 0000000.0.peg.1739, 0000000.0.peg.2820, 469592.4.peg.2818, 0000000.0.peg.2818, 469592.4.peg.2821, 469592.4.peg.1006, 0000000.0.peg.2315, 469592.4.peg.4014, 469592.4.peg.1395, 469592.4.peg.1401